Cardiolipin Biosynthesis CL(16:0/16:0/16:0/20:4(5Z,8Z,11Z,14Z)) (SMP0077157, PW078173)

Organism: Bos taurus
Category: Metabolite Pathway / Metabolic
Propagated by homology from SMP0026960

Description:
Cardiolipin (CL) is an important component of the inner mitochondrial membrane where it constitutes about 20% of the total lipid composition. It is essential for the optimal function of numerous enzymes that are involved in mitochondrial energy metabolism. (Wikipedia) Cardiolipin biosynthesis occurs mainly in the mitochondria, but there also exists an alternative synthesis route for CDP-diacylglycerol that takes place in the endoplasmic reticulum. This second route may supplement this pathway. All membrane-localized enzymes are coloured dark green in the image. First, dihydroxyacetone phosphate (or glycerone phosphate) from glycolysis is used by the cytosolic enzyme glycerol-3-phosphate dehydrogenase [NAD(+)] to synthesize sn-glycerol 3-phosphate. Second, the mitochondrial outer membrane enzyme glycerol-3-phosphate acyltransferase esterifies an acyl-group to the sn-1 position of sn-glycerol 3-phosphate to form 1-acyl-sn-glycerol 3-phosphate (lysophosphatidic acid or LPA). Third, the enzyme 1-acyl-sn-glycerol-3-phosphate acyltransferase converts LPA into phosphatidic acid (PA or 1,2-diacyl-sn-glycerol 3-phosphate) by esterifying an acyl-group to the sn-2 position of the glycerol backbone. PA is then transferred to the inner mitochondrial membrane to continue cardiolipin synthesis. Fourth, magnesium-dependent phosphatidate cytidylyltransferase catalyzes the conversion of PA into CDP-diacylglycerol. Fifth, CDP-diacylglycerol--glycerol-3-phosphate 3-phosphatidyltransferase synthesizes phosphatidylglycerophosphate (PGP). Sixth, phosphatidylglycerophosphatase and protein-tyrosine phosphatase dephosphorylates PGP to form phosphatidylglycerol (PG). Last, cardiolipin synthase catalyzes the synthesis of cardiolipin by transferring a phosphatidyl group from a second CDP-diacylglycerol to PG. It requires a divalent metal cation cofactor.

Reactions:
1. NADH + Dihydroxyacetone phosphate + Hydrogen Ion => NAD + Glycerol 3-phosphate; catalysed by Glycerol-3-phosphate dehydrogenase [NAD(+)], cytoplasmic (GPD1)
2. Palmityl-CoA + Glycerol 3-phosphate => Coenzyme A + LPA(16:0/0:0); catalysed by Dihydroxyacetone phosphate acyltransferase (GNPAT)
3. Palmityl-CoA + LPA(16:0/0:0) => Coenzyme A + PA(16:0/16:0); catalysed by 1-acyl-sn-glycerol-3-phosphate acyltransferase delta (AGPAT4)
4. Transport: PA(16:0/16:0) [Mitochondrial Outer Membrane] => PA(16:0/16:0) [Mitochondrial Inner Membrane]
5. Cytidine triphosphate + PA(16:0/16:0) => Pyrophosphate + CDP-DG(16:0/16:0); catalysed by Phosphatidate cytidylyltransferase 2 (CDS2); EC 2.7.7.41
6. Glycerol 3-phosphate + CDP-DG(16:0/16:0) => Cytidine monophosphate + PGP(16:0/16:0); catalysed by CDP-diacylglycerol--glycerol-3-phosphate 3-phosphatidyltransferase, mitochondrial (PGS1); EC 2.7.8.5
7. Water + PGP(16:0/16:0) => PG(16:0/16:0) + Phosphate; catalysed by Protein tyrosine phosphatase, mitochondrial 1 (PTPMT1)
8. CDP-DG(16:0/20:4(5Z,8Z,11Z,14Z)) + PG(16:0/16:0) => Cytidine monophosphate + CL(16:0/16:0/16:0/20:4(5Z,8Z,11Z,14Z)); catalysed by CRLS1 protein (CRLS1)

Linked pathways:
Glycolysis via Dihydroxyacetone phosphate

Proteins:
Glycerol-3-phosphate dehydrogenase [NAD(+)], cytoplasmic (GPD1, Q5EA88); Phosphatidate cytidylyltransferase 2 (CDS2, A0JNC1); Dihydroxyacetone phosphate acyltransferase (GNPAT, A4IF87); CDP-diacylglycerol--glycerol-3-phosphate 3-phosphatidyltransferase, mitochondrial (PGS1, Q2KJ28); CRLS1 protein (CRLS1, A5PJS7); Protein tyrosine phosphatase, mitochondrial 1 (PTPMT1, Q2NKZ7); 1-acyl-sn-glycerol-3-phosphate acyltransferase delta (AGPAT4, Q5E9R2)

Metabolites:
CDP-DG(16:0/16:0); CDP-DG(16:0/20:4(5Z,8Z,11Z,14Z)); CL(16:0/16:0/16:0/20:4(5Z,8Z,11Z,14Z)); Coenzyme A; Cytidine monophosphate; Cytidine triphosphate; Dihydroxyacetone phosphate; Glycerol 3-phosphate; Hydrogen Ion; LPA(16:0/0:0); NAD; NADH; PA(16:0/16:0); PG(16:0/16:0); PGP(16:0/16:0); Palmityl-CoA; Phosphate; Pyrophosphate; Water

References:
PMID 22409430, PMID 16305752, PMID 19393038